One subsystem of AGORA2 Bacillus cereus biovar anthracis str CI, a genome-scale metabolic model of Bacillus cereus biovar anthracis str CI, version 2.01: 41 reactions and 71 genes.

- 5-Deoxyadenosine + H2O => 5-deoxyribose + Adenine in the cytosol. 5-deoxyadenosine nuclosidase, no gene assigned.
- N(2)-acetyl-L-ornithine + Carbamoyl phosphate => N-Acetyl-L-citrulline + phosphate in the cytosol. N-acetylornithine carbamoyltransferase (EC 2.1.3.9), encoded by BACI_RS18075 or WP_000019778.1 or WP_000615624.1 or BACI_RS16575.
- N(2)-acetyl-L-ornithine + 2-Oxoglutarate <=> 2-acetamido-5-oxopentanoate + L-glutamate in the cytosol. acetylornithine transaminase (EC 2.6.1.11), encoded by 637380.6.4481_7.peg.
- ATP + L-glutamate => ADP + L-Glutamate 5-phosphate in the cytosol. glutamate 5-kinase (EC 2.7.2.11), encoded by 637380.6.3284.peg.
- N(2)-acetyl-L-ornithine + L-glutamate <=> N-acetyl-L-glutamate(2-) + Ornithine in the cytosol. ornithine transacetylase (EC 2.3.1.35), encoded by 637380.6.2545_17.peg.
- N-acetyl-L-glutamate(2-) + ATP => N-acetyl-L-gamma-glutamyl phosphate(3-) + ADP in the cytosol. acetylglutamate kinase (EC 2.7.2.8), encoded by 637380.6.4480_19_1.peg.
- 4-Aminobutanoate + L-arginine <=> 4-Guanidinobutanoate + Ornithine in the cytosol. L-Arginine:glycine amidinotransferase, encoded by WP_000667661.1 or BACI_RS16565 or BACI_RS03435.
- 4-Guanidinobutanoate + H2O <=> 4-Aminobutanoate + Urea in the cytosol. 4-Guanidinobutanoate amidinohydrolase, encoded by BACI_RS22285 or BACI_RS22280.
- 2-Oxoglutarate + Ornithine => L-Glutamate 5-semialdehyde + L-glutamate in the cytosol. ornithine transaminase (EC 2.6.1.13), encoded by WP_000616652.1 or BACI_RS05960.
- S-Adenosyl-L-methionine + H+ => S-Adenosylmethioninamine + CO2 in the cytosol. Adenosylmethionine Decarboxylase (EC 4.1.1.50), encoded by BACI_RS25840 or BACI_RS22705.
- Allophanate + H2O + 3 H+ => 2 CO2 + 2 Ammonium in the cytosol. allophanate hydrolase (EC 3.5.1.54), encoded by BACI_RS15165 and BACI_RS15160.
- 4-Guanidinobutanamide + H2O => 4-Guanidinobutanoate + Ammonium in the cytosol. amidase (EC 3.5.1.4), encoded by BACI_RS19875.
- H2O + 2-Phenylacetamide => Ammonium + phenylacetate in the cytosol. amidase (EC 3.5.1.4), encoded by BACI_RS19875.
- Acetamide + H2O => Acetate + Ammonium in the cytosol. amidase (EC 3.5.1.4), encoded by BACI_RS19875.
- Acrylamide + H2O => acrylate + Ammonium in the cytosol. amidase (EC 3.5.1.4), encoded by BACI_RS19875.
- L-arginine + H+ => agmatinium(2+) + CO2 in the cytosol. arginine decarboxylase (EC 4.1.1.19), encoded by WP_000084883.1 or WP_001075265.1 or BACI_RS19470.
- agmatinium(2+) + H2O => Putrescine + Urea in the cytosol. agmatinase (EC 3.5.3.11), encoded by WP_001209824.1 or BACI_RS26660.
- Putrescine + Spermidine <=> trimethylenediaminium + Homospermidine in the cytosol. Spermidine:putrescine 4-aminobutyltransferase, encoded by WP_000504767.1.
- creatinine + H2O + H+ <=> N-Methylhydantoin + Ammonium in the cytosol. Creatinine iminohydrolase, encoded by BACI_RS20285 or BACI_RS16650.
- 2-Oxoglutarate + erythro-4-hydroxy-L-glutamate(1-) => 4-hydroxy-2-oxoglutarate(2-) + L-glutamate in the cytosol. L-Erythro-4-Hydroxyglutamate:2-Oxoglutarate Aminotransferase (EC 2.6.1.1), encoded by BACI_RS07980 or BACI_RS18420 or BACI_RS13195 or BACI_RS15020 or WP_000761557.1.
- gamma-glutamyl-gamma-butyraldehyde + H2O + NADP+ <=> gamma-glutamyl-gamma aminobutyric acid + 2 H+ + NADPH in the cytosol. gamma-glutamyl-gamma aminobutyric acid dehydrogenase (EC 1.2.1.-), encoded by WP_001290623.1 or BACI_RS18660 or BACI_RS11890 or WP_000414850.1.
- gamma-glutamyl-gamma aminobutyric acid + H2O => 4-Aminobutanoate + L-glutamate in the cytosol. gamma-glutamyl-gamma-aminobutyric acid hydrolase (EC 3.5.1.94), encoded by WP_041183876.1.
- gamma-glutamyl-gamma-butyraldehyde + H2O + NAD+ <=> gamma-glutamyl-gamma aminobutyric acid + 2 H+ + NADH in the cytosol. Gamma-glutamyl-gamma aminobutyric acid dehydrogenase, NAD (EC 1.2.1.-), encoded by WP_000414850.1 or WP_001290623.1 or BACI_RS18660 or BACI_RS11890.
- ATP + Reduced glutathione + Spermidine => ADP + Glutathionylspermidine + H+ + phosphate in the cytosol. Glutathionylspermidine synthetase (EC 6.3.1.8), encoded by WP_000287849.1.
- 5-Methylthioadenosine + H2O => 5-Methylthio-D-ribose + Adenine in the cytosol. methylthioadenosine nucleosidase (EC 3.2.2.16), encoded by (BACI_RS14090 or WP_000218306.1 or WP_000859255.1 or BACI_RS14085 or BACI_RS12675 or BACI_RS21680) and (BACI_RS14090 or BACI_RS12675 or BACI_RS14085 or BACI_RS21680).
- 5-Methylthio-D-ribose + ATP => 5-Methylthio-5-deoxy-D-ribose 1-phosphate + ADP + H+ in the cytosol. 5-methylthioribose kinase (EC 2.7.1.100), encoded by (BACI_RS02015 or BACI_RS19870) or WP_000033241.1.
- 5-Methylthio-5-deoxy-D-ribose 1-phosphate <=> 5-Methylthio-5-deoxy-D-ribulose 1-phosphate in the cytosol. 5-Methylthioribose-1-Phosphate Isomerase (EC 5.3.1.23), encoded by BACI_RS02020 or BACI_RS19865.
- 5-Methylthio-5-deoxy-D-ribulose 1-phosphate => 2,3-diketo-5-methylthio-1-phosphopentane + H2O in the cytosol. 5-Methylthio-5-Deoxy-D-Ribulose 1-Phosphate Dehydratase (EC 4.2.1.109), encoded by BACI_RS19895.
- L-arginine + H+ + NADPH + O2 => H2O + NADP+ + N-(omega)-Hydroxyarginine in the cytosol. Nitric Oxide Synthase (Intermediate Forming) (EC 1.14.13.39), encoded by BACI_RS27025 or WP_000047617.1.
- NADPH + 2 N-(omega)-Hydroxyarginine + 2 O2 => 2 L-citrulline + 2 H2O + H+ + NADP+ + 2 Nitric oxide in the cytosol. N-(omega)-Hydroxyarginine,NADPH:oxygen oxidoreductase (nitric-oxide-forming) (EC 1.14.13.165), encoded by WP_000047617.1 or BACI_RS27025.
- NADP+ + L-proline <=> 1-Pyrroline-5-carboxylate + 2 H+ + NADPH in the cytosol. L-ProlineNADP+ 5-oxidoreductase (EC 1.5.1.2), encoded by (BACI_RS15365 or BACI_RS01230 or WP_000956258.1 or WP_000360705.1 or BACI_RS20405 or BACI_RS14690 or WP_001041305.1 or WP_000027271.1) or BACI_RS21370.
- 2-Oxoglutarate + O2 + L-proline => trans-4-hydroxy-L-proline + CO2 + Succinate in the cytosol. L-Proline,2-oxoglutarate:oxygen oxidoreductase (4-hydroxylating) (EC 1.14.11.2), encoded by BACI_RS20905.
- trans-4-hydroxy-L-proline <=> cis-4-Hydroxy-D-proline in the cytosol. trans-4-Hydroxy-L-proline 2-epimerase (EC 5.1.1.8), encoded by BACI_RS13925.
- cis-4-Hydroxy-D-proline + O2 => 1-Pyrroline-4-hydroxy-2-carboxylate + Hydrogen peroxide + H+ in the cytosol. cis-4-Hydroxy-D-proline:oxygen oxidoreductase (deaminating) (EC 1.4.3.3), encoded by BACI_RS13930.
- 1-Pyrroline-4-hydroxy-2-carboxylate + H2O + H+ <=> 2,5-Dioxopentanoate + Ammonium in the cytosol. 1-Pyrroline-4-hydroxy-2-carboxylate aminohydrolase (decyclizing) (EC 3.5.4.22), encoded by BACI_RS13915 or BACI_RS16645.
- trans-4-hydroxy-L-proline + FAD <=> L-1-Pyrroline-3-hydroxy-5-carboxylate + FADH2 + H+ in the cytosol. Proline dehydrogenase (trans-4-Hydroxy-L-proline) (EC 1.5.99.8), encoded by BACI_RS24965.
- NAD+ + L-proline => 1-Pyrroline-5-carboxylate + 2 H+ + NADH in the cytosol. L-ProlineNAD+ 5-Oxidoreductase (EC 1.5.1.2, 1.5.99.8), encoded by BACI_RS14690 or WP_000956258.1 or BACI_RS15365 or BACI_RS01230 or WP_000360705.1 or BACI_RS20405 or WP_000027271.1 or WP_001041305.1.
- FAD + L-proline => 1-Pyrroline-5-carboxylate + FADH2 + H+ in the cytosol. Proline Dehydrogenase (EC 1.5.-.-, 1.5.99.8), encoded by BACI_RS24965.
- L-proline <=> D-proline in the cytosol. proline racemase (EC 5.1.1.4), encoded by (WP_001025543.1 or WP_000868763.1) or BACI_RS13925.
- Acetyl-CoA + Spermidine => N(1)-acetylspermidinium(2+) + CoA + H+ in the cytosol. Spermidine acetyltransferase (EC 2.3.1.57), encoded by BACI_RS25305.
- Acetyl-CoA + Spermidine => CoA + H+ + N(8)-acetylspermidinium(2+) in the cytosol. Spermidine acetyltransferase (N8) (EC 2.3.1.57, 2.6.1.29), encoded by BACI_RS25305.

Subsystem: Arginine and proline metabolism